One subsystem of C_beijerinckii_13821 (DriesClose/Validation-PaRMMoSaHN), a genome-scale metabolic model of an organism or community that the file does not name: 3 reactions and 5 genes.

- 4-Hydroxy-2-oxoglutarate <=> Pyruvate + Glyoxalate in the cytosol. 4-hydroxy-2-oxoglutarate glyoxylate-lyase (pyruvate-forming) (EC 4.1.3.16, 4.1.2.1, 4.1.2.31), encoded by EGBHEG_02245.
- (2R)-2-hydroxy-4-oxopentanedioate <=> Pyruvate + Glyoxalate in the cytosol. D-4-Hydroxy-2-oxoglutarate glyoxylate-lyase (EC 4.1.2.55, 4.1.2.14), encoded by EGBHEG_06090.
- 2-Oxoglutarate + (2S,4R)-2-amino-4-hydroxypentanedioate <=> L-Glutamate + (2R)-2-hydroxy-4-oxopentanedioate in the cytosol. L-erythro-4-Hydroxyglutamate:2-oxoglutarate aminotransferase (EC 2.6.1.1), encoded by EGBHEG_00200 or EGBHEG_09735 or EGBHEG_10665.

Genes: EGBHEG_02245, EGBHEG_06090, EGBHEG_00200, EGBHEG_09735, EGBHEG_10665

Subsystem: trans-4-hydroxy-L-proline degradation I